AGORA2 Pseudomonas fluorescens NCIMB 11764: Nitrogen metabolism
Organism: Pseudomonas fluorescens NCIMB 11764
12 reactions and 8 genes.
Reactions are grouped by the subsystem they have in other AGORA2 strains.

reaction | equation | compartment | EC | gene rule | PMID
CBMTHL: carbamate hydro-lyase | Cyanate + Water -> Carbamate | cytoplasm | 4.2.1.104 | B723_RS22090 or B723_RS22190 or B723_RS23620 | -
CBMTHL2: carbamate hydro-lyase | Carbamate + 2 proton <-> Carbon dioxide + Ammonium | cytoplasm | 4.2.1.104 | B723_RS23620 or B723_RS22190 or B723_RS22090 | -
CYNTCNL: Cyanate C-N-lyase | Cyanate + proton + Bicarbonate <-> Carbamate + Carbon dioxide | cytoplasm | - | B723_RS23620 or B723_RS22190 or B723_RS22090 | -
N2OFO: Nitrogen:(NAD) oxidoreductase (N2O-forming) | proton + Nitrous oxide + Nicotinamide adenine dinucleotide - reduced -> Water + Nitrogen + Nicotinamide adenine dinucleotide | cytoplasm | 1.7.2.4 | B723_RS21735 | -
NIR: Cytochrome cd1 nitrite reductase (EC:1.7.2.1) | Ferricytochrome c + Water + Nitric oxide <-> Ferrocytochrome C + 2 proton + Nitrite | cytoplasm | 1.7.2.1 | 1221522.3.2179_43.peg | -
NODOx: nitric oxide dioxygenase | Nicotinamide adenine dinucleotide - reduced + 2 Nitric oxide + 2 O2 -> proton + Nicotinamide adenine dinucleotide + 2 Nitrate | cytoplasm | 1.14.12.17 | 1221522.3.4539_87.peg | -
NTRARx: nitrate reductase NADH | proton + Nicotinamide adenine dinucleotide - reduced + Nitrate -> Water + Nicotinamide adenine dinucleotide + Nitrite | cytoplasm | 1.7.1.1 | 1221522.3.1161_37.peg | -
NTRARy: nitrate reductase NADPH | proton + Nicotinamide adenine dinucleotide phosphate - reduced + Nitrate -> Water + Nicotinamide adenine dinucleotide phosphate + Nitrite | cytoplasm | 1.7.1.3 | 1221522.3.1161_37.peg | -
NODOy: nitric oxide dioxygenase | Nicotinamide adenine dinucleotide phosphate - reduced + 2 Nitric oxide + 2 O2 -> proton + Nicotinamide adenine dinucleotide phosphate + 2 Nitrate | cytoplasm | 1.14.12.17 | 1221522.3.4539_87.peg | -
UGLYCH: Ureidoglycolate hydrolase | Water + 2 proton + (-)-Ureidoglycolate -> Carbon dioxide + glyoxylate + 2 Ammonium | cytoplasm | 3.5.3.19 | B723_RS26135 | -
N2OOpp: Nitrous-oxide:(acceptor) oxidoreductase (NO-forming), periplasmatic | Menaquinol 8 [cytoplasm] + 2 Nitric oxide [periplasm] <-> Water [periplasm] + Menaquinone 8 [cytoplasm] + Nitrous oxide [periplasm] | several | - | - | -
N2Ormqpp: Nitrous-oxide reductase (Menaquinol), periplasmatic | Menaquinone 8 [cytoplasm] + Nitrous oxide [periplasm] -> Water [periplasm] + Menaquinol 8 [cytoplasm] + Nitrogen [periplasm] | several | - | - | -